Published model iRC1080: Reactions with no subsystem (part 1 of 5)
Organism: an organism that the file does not name
363 reactions and 326 genes.

1. ferrocytochrome b5 recycle, cytosol
   Ferricytochrome b5 <=> Ferrocytochrome b5  (cytosol)
   Genes: CRv4_Au5.s16.g6247.t1 [CRv4_Au5_DOT_s16_DOT_g6247_DOT_t1] or CRv4_Au5.s16.g6246.t1 [CRv4_Au5_DOT_s16_DOT_g6246_DOT_t1] or CRv4_Au5.s13.g4561.t1 [CRv4_Au5_DOT_s13_DOT_g4561_DOT_t1] or CRv4_Au5.s13.g4791.t1 [CRv4_Au5_DOT_s13_DOT_g4791_DOT_t1] or CRv4_Au5.s16.g6245.t1 [CRv4_Au5_DOT_s16_DOT_g6245_DOT_t1]

2. Non-growth associated ATP maintenance
   ATP + H2O => ADP + H+ + Phosphate  (cytosol)

3. asparagine---tRNA ligase
   L-Asparagine + ATP + tRNA(Asn) => AMP + L-Asparaginyl-tRNA(Asn) + Diphosphate  (mitochondria)
   Genes: CRv4_Au5.s3.g11020.t1 [CRv4_Au5_DOT_s3_DOT_g11020_DOT_t1]

4. L-aspartate oxidase
   L-Aspartate + H2O + O2 => Hydrogen peroxide + Ammonium + Oxaloacetate  (cytosol)
   Genes: CRv4_Au5.s12.g3633.t1 [CRv4_Au5_DOT_s12_DOT_g3633_DOT_t1]

5. aspartate aminotransferase
   2-Oxoglutarate + L-Aspartate <=> L-Glutamate + Oxaloacetate  (cytosol)
   Genes: CRv4_Au5.s2.g8757.t1 [CRv4_Au5_DOT_s2_DOT_g8757_DOT_t1] or CRv4_Au5.s2.g9246.t1 [CRv4_Au5_DOT_s2_DOT_g9246_DOT_t1]

6. Biomass (autotrophic)
   0.0370622 Acetate [cytosol] + 0.000504182 alpha-Carotene [chloroplast] + 0.273747 L-Alanine [cytosol] + 0.000100836 Antheraxanthin [thylakoid Lumen] + 0.524141 L-Arabinose [cytosol] + 0.150197 L-Arginine [cytosol] + 0.067831 L-Asparagine [cytosol] + 0.067831 L-Aspartate [cytosol] + 0.001185 2'-O-all-cis-5,9,12,15-octadecatetraenoyl-sulfoquinovosyldiacylglycerol (2'-18:4(5,9,12,15)/18:1(11Z)/16:0) [cytosol] + 0.001185 2'-O-all-cis-5,9,12,15-octadecatetraenoyl-sulfoquinovosyldiacylglycerol (2'-18:4(5,9,12,15)/18:1(9Z)/16:0) [cytosol] + 0.00118721 2'-O-all-cis-5,9,12,15-octadecatetraenoyl-sulfoquinovosyldiacylglycerol (2'-18:4(5,9,12,15)/18:2(9Z,12Z)/16:0) [cytosol] + 0.00118944 2'-O-all-cis-5,9,12,15-octadecatetraenoyl-sulfoquinovosyldiacylglycerol (2'-18:4(5,9,12,15)/18:3(9Z,12Z,15Z)/16:0) [cytosol] + 0.00118279 2'-O-all-cis-5,9,12-octadecatrienoyl-sulfoquinovosyldiacylglycerol (2'-18:3(5,9,12)/18:1(11Z)/16:0) [cytosol] + 0.00118279 2'-O-all-cis-5,9,12-octadecatrienoyl-sulfoquinovosyldiacylglycerol (2'-18:3(5,9,12)/18:1(9Z)/16:0) [cytosol] + 0.001185 2'-O-all-cis-5,9,12-octadecatrienoyl-sulfoquinovosyldiacylglycerol (2'-18:3(5,9,12)/18:2(9Z,12Z)/16:0) [cytosol] + 0.00118722 2'-O-all-cis-5,9,12-octadecatrienoyl-sulfoquinovosyldiacylglycerol (2'-18:3(5,9,12)/18:3(9Z,12Z,15Z)/16:0) [cytosol] + 29.9486 ATP [cytosol] + 0.0252635 Butyrate (n-C4:0) [cytosol] + 0.00141171 beta-Carotene [thylakoid Lumen] + 0.0100836 Chlorophyll a [thylakoid Lumen] + 0.0165469 Chlorophyll b [thylakoid Lumen] + 0.104206 CTP [cytosol] + 0.00242254 L-Cysteine [cytosol] + 0.00217969 dATP [cytosol] + 0.00387501 dCTP [cytosol] + 0.0017281 Digalactosyldiacylglycerol (1-(9Z)-octadecenoyl,2-hexadecanoyl, 18:1(9Z)/16:0) [chloroplast] + 0.000299752 Digalactosyldiacylglycerol (1-(9Z)-octadecenoyl,2-(7Z)-hexadecenoyl, 18:1(9Z)/16:1(7Z)) [chloroplast] + 0.000299752 Digalactosyldiacylglycerol (1-(9Z)-octadecenoyl,2-(9Z)-hexadecenoyl, 18:1(9Z)/16:1(9Z)) [chloroplast] + 0.000400552 Digalactosyldiacylglycerol (1-(9Z)-octadecenoyl,2-(7Z,10Z)-hexadecadienoyl, 18:1(9Z)/16:2(7Z,10Z)) [chloroplast] + 0.000200717 Digalactosyldiacylglycerol (1-(9Z)-octadecenoyl,2-(4Z,7Z,10Z)-hexadecatrienoyl, 18:1(9Z)/16:3(4Z,7Z,10Z)) [chloroplast] + 0.000200717 Digalactosyldiacylglycerol (1-(9Z)-octadecenoyl,2-(7Z,10Z,13Z)-hexadecatrienoyl, 18:1(9Z)/16:3(7Z,10Z,13Z)) [chloroplast] + 0.00333054 Digalactosyldiacylglycerol (1-(9Z,12Z)-octadecadienoyl,2-hexadecanoyl, 18:2(9Z,12Z)/16:0) [chloroplast] + 0.00030041 Digalactosyldiacylglycerol (1-(9Z,12Z)-octadecadienoyl,2-(7Z)-hexadecenoyl, 18:2(9Z,12Z)/16:1(7Z)) [chloroplast] + 0.00030041 Digalactosyldiacylglycerol (1-(9Z,12Z)-octadecadienoyl,2-(9Z)-hexadecenoyl, 18:2(9Z,12Z)/16:1(9Z)) [chloroplast] + 0.000535244 Digalactosyldiacylglycerol (1-(9Z,12Z)-octadecadienoyl,2-(7Z,10Z)-hexadecadienoyl, 18:2(9Z,12Z)/16:2(7Z,10Z)) [chloroplast] + 0.000268213 Digalactosyldiacylglycerol (1-(9Z,12Z)-octadecadienoyl,2-(4Z,7Z,10Z)-hexadecatrienoyl, 18:2(9Z,12Z)/16:3(4Z,7Z,10Z)) [chloroplast] + 0.000268213 Digalactosyldiacylglycerol (1-(9Z,12Z)-octadecadienoyl,2-(7Z,10Z,13Z)-hexadecatrienoyl, 18:2(9Z,12Z)/16:3(7Z,10Z,13Z)) [chloroplast] + 0.00240328 Digalactosyldiacylglycerol (1-(9Z,12Z,15Z)-octadecatrienoyl,2-hexadecanoyl, 18:3(9Z,12Z,15Z)/16:0) [chloroplast] + 0.000536431 Digalactosyldiacylglycerol (1-(9Z,12Z,15Z)-octadecatrienoyl,2-(7Z,10Z)-hexadecadienoyl, 18:3(9Z,12Z,15Z)/16:2(7Z,10Z)) [chloroplast] + 0.000739223 Digalactosyldiacylglycerol (1-(9Z,12Z,15Z)-octadecatrienoyl,2-(4Z,7Z,10Z)-hexadecatrienoyl, 18:3(9Z,12Z,15Z)/16:3(4Z,7Z,10Z)) [chloroplast] + 0.000739223 Digalactosyldiacylglycerol (1-(9Z,12Z,15Z)-octadecatrienoyl,2-(7Z,10Z,13Z)-hexadecatrienoyl, 18:3(9Z,12Z,15Z)/16:3(7Z,10Z,13Z)) [chloroplast] + 0.000269407 Digalactosyldiacylglycerol (1-(9Z,12Z,15Z)-octadecatrienoyl,2-(4Z,7Z,10Z,13Z)-hexadecatetraenoyl, 18:3(9Z,12Z,15Z)/16:4(4Z,7Z,10Z,13Z)) [chloroplast] + 0.00387501 dGTP [cytosol] + 7.6956e-05 diacylglyceryl-N,N,N-trimethylhomoserine (16:0/18:1(11Z)) [cytosol] + 7.6956e-05 diacylglyceryl-N,N,N-trimethylhomoserine (16:0/18:1(9Z)) [cytosol] + 0.00111119 diacylglyceryl-N,N,N-trimethylhomoserine (16:0/18:2(9Z,12Z)) [cytosol] + 0.00389987 diacylglyceryl-N,N,N-trimethylhomoserine (16:0/18:3(5Z,9Z,12Z)) [cytosol] + 0.00209495 diacylglyceryl-N,N,N-trimethylhomoserine (16:0/18:4(5Z,9Z,12Z,15Z)) [cytosol] + 7.43346e-05 diacylglyceryl-N,N,N-trimethylhomoserine (18:1(11Z)/18:1(11Z)) [cytosol] + 7.43346e-05 diacylglyceryl-N,N,N-trimethylhomoserine (18:1(11Z)/18:1(9Z)) [cytosol] + 0.000201233 diacylglyceryl-N,N,N-trimethylhomoserine (18:1(11Z)/18:2(9Z,12Z)) [cytosol] + 0.000403535 diacylglyceryl-N,N,N-trimethylhomoserine (18:1(11Z)/18:3(5Z,9Z,12Z)) [cytosol] + 0.000269737 diacylglyceryl-N,N,N-trimethylhomoserine (18:1(11Z)/18:4(5Z,9Z,12Z,15Z)) [cytosol] + 7.43346e-05 diacylglyceryl-N,N,N-trimethylhomoserine (18:1(9Z)/18:1(11Z)) [cytosol] + 7.43346e-05 diacylglyceryl-N,N,N-trimethylhomoserine (18:1(9Z)/18:1(9Z)) [cytosol] + 0.000201233 diacylglyceryl-N,N,N-trimethylhomoserine (18:1(9Z)/18:2(9Z,12Z)) [cytosol] + 0.000403535 diacylglyceryl-N,N,N-trimethylhomoserine (18:1(9Z)/18:3(5Z,9Z,12Z)) [cytosol] + 0.000269737 diacylglyceryl-N,N,N-trimethylhomoserine (18:1(9Z)/18:4(5Z,9Z,12Z,15Z)) [cytosol] + 7.45306e-05 diacylglyceryl-N,N,N-trimethylhomoserine (18:2(9Z,12Z)/18:1(11Z)) [cytosol] + 7.45306e-05 diacylglyceryl-N,N,N-trimethylhomoserine (18:2(9Z,12Z)/18:1(9Z)) [cytosol] + 0.00040353 diacylglyceryl-N,N,N-trimethylhomoserine (18:2(9Z,12Z)/18:2(9Z,12Z)) [cytosol] + 0.00161842 diacylglyceryl-N,N,N-trimethylhomoserine (18:2(9Z,12Z)/18:3(5Z,9Z,12Z)) [cytosol] + 7.5126e-05 diacylglyceryl-N,N,N-trimethylhomoserine (18:2(9Z,12Z)/18:4(5Z,9Z,12Z,15Z)) [cytosol] + 0.000336279 diacylglyceryl-N,N,N-trimethylhomoserine (18:3(9Z,12Z,15Z)/18:1(11Z)) [cytosol] + 0.000336279 diacylglyceryl-N,N,N-trimethylhomoserine (18:3(9Z,12Z,15Z)/18:1(9Z)) [cytosol] + 0.00108183 diacylglyceryl-N,N,N-trimethylhomoserine (18:3(9Z,12Z,15Z)/18:3(5Z,9Z,12Z)) [cytosol] + 0.000406767 diacylglyceryl-N,N,N-trimethylhomoserine (18:3(9Z,12Z,15Z)/18:4(5Z,9Z,12Z,15Z)) [cytosol] + 0.00217969 dTTP [cytosol] + 0.696996 D-Galactose [cytosol] + 0.081155 L-Glutamine [cytosol] + 0.081155 L-Glutamate [cytosol] + 0.102958 Glycine [cytosol] + 0.0120835 Glycerol [cytosol] + 0.104206 GTP [cytosol] + 29.89 H2O [cytosol] + 0.00121127 L-Histidine [cytosol] + 0.0327043 L-Isoleucine [cytosol] + 0.0823663 L-Leucine [cytosol] + 0.000655436 Loroxanthin [thylakoid Lumen] + 0.00126045 Lutein [thylakoid Lumen] + 0.018169 L-Lysine [cytosol] + 0.328363 D-Mannose [cytosol] + 0.00242254 L-Methionine [cytosol] + 0.000200493 Monogalactosyldiacylglycerol (1-(9Z,12Z)-octadecadienoyl,2-hexadecanoyl, 18:2(9Z,12Z)/16:0) [chloroplast] + 0.00020103 Monogalactosyldiacylglycerol (1-(9Z,12Z)-octadecadienoyl,2-(7Z)-hexadecenoyl, 18:2(9Z,12Z)/16:1(7Z)) [chloroplast] + 0.00020103 Monogalactosyldiacylglycerol (1-(9Z,12Z)-octadecadienoyl,2-(9Z)-hexadecenoyl, 18:2(9Z,12Z)/16:1(9Z)) [chloroplast] + 0.000403142 Monogalactosyldiacylglycerol (1-(9Z,12Z)-octadecadienoyl,2-(7Z,10Z)-hexadecadienoyl, 18:2(9Z,12Z)/16:2(7Z,10Z)) [chloroplast] + 0.000404224 Monogalactosyldiacylglycerol (1-(9Z,12Z)-octadecadienoyl,2-(4Z,7Z,10Z)-hexadecatrienoyl, 18:2(9Z,12Z)/16:3(4Z,7Z,10Z)) [chloroplast] + 0.000404224 Monogalactosyldiacylglycerol (1-(9Z,12Z)-octadecadienoyl,2-(7Z,10Z,13Z)-hexadecatrienoyl, 18:2(9Z,12Z)/16:3(7Z,10Z,13Z)) [chloroplast] + 0.00324254 Monogalactosyldiacylglycerol (1-(9Z,12Z)-octadecadienoyl,2-(4Z,7Z,10Z,13Z)-hexadecatetraenoyl, 18:2(9Z,12Z)/16:4(4Z,7Z,10Z,13Z)) [chloroplast] + 0.00020103 Monogalactosyldiacylglycerol (1-(9Z,12Z,15Z)-octadecatrienoyl,2-hexadecanoyl, 18:3(9Z,12Z,15Z)/16:0) [chloroplast] + 0.00040423 Monogalactosyldiacylglycerol (1-(9Z,12Z,15Z)-octadecatrienoyl,2-(7Z,10Z)-hexadecadienoyl, 18:3(9Z,12Z,15Z)/16:2(7Z,10Z)) [chloroplast] + 0.00324254 Monogalactosyldiacylglycerol (1-(9Z,12Z,15Z)-octadecatrienoyl,2-(4Z,7Z,10Z)-hexadecatrienoyl, 18:3(9Z,12Z,15Z)/16:3(4Z,7Z,10Z)) [chloroplast] + 0.00324254 Monogalactosyldiacylglycerol (1-(9Z,12Z,15Z)-octadecatrienoyl,2-(7Z,10Z,13Z)-hexadecatrienoyl, 18:3(9Z,12Z,15Z)/16:3(7Z,10Z,13Z)) [chloroplast] + 0.0284491 Monogalactosyldiacylglycerol (1-(9Z,12Z,15Z)-octadecatrienoyl,2-(4Z,7Z,10Z,13Z)-hexadecatetraenoyl, 18:3(9Z,12Z,15Z)/16:4(4Z,7Z,10Z,13Z)) [chloroplast] + 0.0005546 Neoxanthin [thylakoid Lumen] + 0.00191944 1-Phosphatidyl-D-myo-inositol (1-(11Z)-octadecenoyl,2-hexadecanoyl, 18:1(11Z)/16:0) [cytosol] + 0.000258387 1-Phosphatidyl-D-myo-inositol (1-(9Z)-octadecenoyl,2-hexadecanoyl, 18:1(9Z)/16:0) [cytosol] + 0.00234571 phosphatidylethanolamine (18:0/18:3(5Z,9Z,12Z)) [cytosol] + 0.000653357 phosphatidylethanolamine (18:0/18:4(5Z,9Z,12Z,15Z)) [cytosol] + 0.00310733 phosphatidylethanolamine (18:1(11Z)/18:3(5Z,9Z,12Z)) [cytosol] + 0.000127175 phosphatidylethanolamine (18:1(11Z)/18:4(5Z,9Z,12Z,15Z)) [cytosol] + 9.41615e-05 phosphatidylethanolamine (18:1(9Z)/18:3(5Z,9Z,12Z)) [cytosol] + 3.85379e-06 phosphatidylethanolamine (18:1(9Z)/18:4(5Z,9Z,12Z,15Z)) [cytosol] + 0.000196544 phosphatidylethanolamine (18:2(9Z,12Z)/18:3(5Z,9Z,12Z)) [cytosol] + 0.000611114 Phosphatidylglycerol (1-(11Z)-octadecenoyl,2-hexadecanoyl, 18:1(11Z)/16:0) [chloroplast] + 0.000449362 Phosphatidylglycerol (1-(11Z)-octadecenoyl,2-(3E)-hexadecenoyl, 18:1(11Z)/16:1(3E)) [chloroplast] + 0.000611114 Phosphatidylglycerol (1-(9Z)-octadecenoyl,2-hexadecanoyl, 18:1(9Z)/16:0) [chloroplast] + 0.000449362 Phosphatidylglycerol (1-(9Z)-octadecenoyl,2-(3E)-hexadecenoyl, 18:1(9Z)/16:1(3E)) [chloroplast] + 0.00073531 Phosphatidylglycerol (1-(9Z,12Z)-octadecadienoyl,2-hexadecanoyl, 18:2(9Z,12Z)/16:0) [chloroplast] + 0.00335883 Phosphatidylglycerol (1-(9Z,12Z)-octadecadienoyl,2-(3E)-hexadecenoyl, 18:2(9Z,12Z)/16:1(3E)) [chloroplast] + 0.000737304 Phosphatidylglycerol (1-(9Z,12Z,15Z)-octadecatrienoyl,2-hexadecanoyl, 18:3(9Z,12Z,15Z)/16:0) [chloroplast] + 0.00123218 Phosphatidylglycerol (1-(9Z,12Z,15Z)-octadecatrienoyl,2-(3E)-hexadecenoyl, 18:3(9Z,12Z,15Z)/16:1(3E)) [chloroplast] + 0.0339155 L-Phenylalanine [cytosol] + 0.030046 Propionate (n-C3:0) [cytosol] + 0.0472395 L-Proline [cytosol] + 1.03784e-06 Rhodopsin [eyespot] + 0.0205916 L-Serine [cytosol] + 0.00244536 Sulfoquinovosyldiacylglycerol (dihexadecanoyl, n-C16:0) [chloroplast] + 0.000483215 Sulfoquinovosyldiacylglycerol (1-(11Z)-octadecenoyl,2-hexadecanoyl, 18:1(11Z)/16:0) [chloroplast] + 0.000483215 Sulfoquinovosyldiacylglycerol (1-(9Z)-octadecenoyl,2-hexadecanoyl, 18:1(9Z)/16:0) [chloroplast] + 0.000726603 Sulfoquinovosyldiacylglycerol (1-(9Z,12Z)-octadecadienoyl,2-hexadecanoyl, 18:2(9Z,12Z)/16:0) [chloroplast] + 0.000776961 Sulfoquinovosyldiacylglycerol (1-(9Z,12Z,15Z)-octadecatrienoyl,2-hexadecanoyl, 18:3(9Z,12Z,15Z)/16:0) [chloroplast] + 0.00640793 starch n=300 repeat units (80 repeat units amylose, 220 repeat units amylopectin, corresponds to maize starch) [chloroplast] + 0.00132863 Triacylglycerol (16:0/18:1(11Z)/16:0) [cytosol] + 0.00128536 Triacylglycerol (16:0/18:1(11Z)/18:0) [cytosol] + 0.00128838 Triacylglycerol (16:0/18:1(11Z)/18:1(11Z)) [cytosol] + 0.00128838 Triacylglycerol (16:0/18:1(11Z)/18:1(9Z)) [cytosol] + 0.00129445 Triacylglycerol (16:0/18:1(11Z)/18:3(5Z,9Z,12Z)) [cytosol] + 0.0012975 Triacylglycerol (16:0/18:1(11Z)/18:4(5Z,9Z,12Z,15Z)) [cytosol] + 0.00132863 Triacylglycerol (16:0/18:1(9Z)/16:0) [cytosol] + 0.00128536 Triacylglycerol (16:0/18:1(9Z)/18:0) [cytosol] + 0.00128838 Triacylglycerol (16:0/18:1(9Z)/18:1(11Z)) [cytosol] + 0.00128838 Triacylglycerol (16:0/18:1(9Z)/18:1(9Z)) [cytosol] + 0.00129445 Triacylglycerol (16:0/18:1(9Z)/18:3(5Z,9Z,12Z)) [cytosol] + 0.0012975 Triacylglycerol (16:0/18:1(9Z)/18:4(5Z,9Z,12Z,15Z)) [cytosol] + 0.00128536 Triacylglycerol (18:0/18:1(9Z)/16:0) [cytosol] + 0.00124483 Triacylglycerol (18:0/18:1(9Z)/18:0) [cytosol] + 0.00124766 Triacylglycerol (18:0/18:1(9Z)/18:1(11Z)) [cytosol] + 0.00124766 Triacylglycerol (18:0/18:1(9Z)/18:1(9Z)) [cytosol] + 0.00125335 Triacylglycerol (18:0/18:1(9Z)/18:3(5Z,9Z,12Z)) [cytosol] + 0.00125621 Triacylglycerol (18:0/18:1(9Z)/18:4(5Z,9Z,12Z,15Z)) [cytosol] + 0.00128838 Triacylglycerol (18:1(11Z)/18:1(11Z)/16:0) [cytosol] + 0.00124766 Triacylglycerol (18:1(11Z)/18:1(11Z)/18:0) [cytosol] + 0.00125051 Triacylglycerol (18:1(11Z)/18:1(11Z)/18:1(11Z)) [cytosol] + 0.00125051 Triacylglycerol (18:1(11Z)/18:1(11Z)/18:1(9Z)) [cytosol] + 0.00125622 Triacylglycerol (18:1(11Z)/18:1(11Z)/18:3(5Z,9Z,12Z)) [cytosol] + 0.0012591 Triacylglycerol (18:1(11Z)/18:1(11Z)/18:4(5Z,9Z,12Z,15Z)) [cytosol] + 0.00128838 Triacylglycerol (18:1(11Z)/18:1(9Z)/16:0) [cytosol] + 0.00124766 Triacylglycerol (18:1(11Z)/18:1(9Z)/18:0) [cytosol] + 0.00125051 Triacylglycerol (18:1(11Z)/18:1(9Z)/18:1(11Z)) [cytosol] + 0.00125051 Triacylglycerol (18:1(11Z)/18:1(9Z)/18:1(9Z)) [cytosol] + 0.00125622 Triacylglycerol (18:1(11Z)/18:1(9Z)/18:3(5Z,9Z,12Z)) [cytosol] + 0.0012591 Triacylglycerol (18:1(11Z)/18:1(9Z)/18:4(5Z,9Z,12Z,15Z)) [cytosol] + 0.00128838 Triacylglycerol (18:1(9Z)/18:1(11Z)/16:0) [cytosol] + 0.00124766 Triacylglycerol (18:1(9Z)/18:1(11Z)/18:0) [cytosol] + 0.00125051 Triacylglycerol (18:1(9Z)/18:1(11Z)/18:1(11Z)) [cytosol] + 0.00125051 Triacylglycerol (18:1(9Z)/18:1(11Z)/18:1(9Z)) [cytosol] + 0.00125622 Triacylglycerol (18:1(9Z)/18:1(11Z)/18:3(5Z,9Z,12Z)) [cytosol] + 0.0012591 Triacylglycerol (18:1(9Z)/18:1(11Z)/18:4(5Z,9Z,12Z,15Z)) [cytosol] + 0.00128838 Triacylglycerol (18:1(9Z)/18:1(9Z)/16:0) [cytosol] + 0.00124766 Triacylglycerol (18:1(9Z)/18:1(9Z)/18:0) [cytosol] + 0.00125051 Triacylglycerol (18:1(9Z)/18:1(9Z)/18:1(11Z)) [cytosol] + 0.00125051 Triacylglycerol (18:1(9Z)/18:1(9Z)/18:1(9Z)) [cytosol] + 0.00125622 Triacylglycerol (18:1(9Z)/18:1(9Z)/18:3(5Z,9Z,12Z)) [cytosol] + 0.0012591 Triacylglycerol (18:1(9Z)/18:1(9Z)/18:4(5Z,9Z,12Z,15Z)) [cytosol] + 0.0823663 L-Threonine [cytosol] + 0.00121127 L-Tryptophan [cytosol] + 0.00121127 L-Tyrosine [cytosol] + 0.0586156 UTP [cytosol] + 0.0593522 L-Valine [cytosol] + 0.000352927 Violaxanthin [thylakoid Lumen] + 0.000302509 Zeaxanthin [thylakoid Lumen] => 29.89 ADP [cytosol] + 29.89 H+ [cytosol] + 29.89 Phosphate [cytosol]

7. Biomass (mixotrophic)
   0.0370622 Acetate [cytosol] + 3.95421e-06 alpha-Carotene [chloroplast] + 0.279255 L-Alanine [cytosol] + 7.90842e-07 Antheraxanthin [thylakoid Lumen] + 0.524141 L-Arabinose [cytosol] + 0.0936564 L-Arginine [cytosol] + 0.0695384 L-Asparagine [cytosol] + 0.0695384 L-Aspartate [cytosol] + 0.001185 2'-O-all-cis-5,9,12,15-octadecatetraenoyl-sulfoquinovosyldiacylglycerol (2'-18:4(5,9,12,15)/18:1(11Z)/16:0) [cytosol] + 0.001185 2'-O-all-cis-5,9,12,15-octadecatetraenoyl-sulfoquinovosyldiacylglycerol (2'-18:4(5,9,12,15)/18:1(9Z)/16:0) [cytosol] + 0.00118721 2'-O-all-cis-5,9,12,15-octadecatetraenoyl-sulfoquinovosyldiacylglycerol (2'-18:4(5,9,12,15)/18:2(9Z,12Z)/16:0) [cytosol] + 0.00118944 2'-O-all-cis-5,9,12,15-octadecatetraenoyl-sulfoquinovosyldiacylglycerol (2'-18:4(5,9,12,15)/18:3(9Z,12Z,15Z)/16:0) [cytosol] + 0.00118279 2'-O-all-cis-5,9,12-octadecatrienoyl-sulfoquinovosyldiacylglycerol (2'-18:3(5,9,12)/18:1(11Z)/16:0) [cytosol] + 0.00118279 2'-O-all-cis-5,9,12-octadecatrienoyl-sulfoquinovosyldiacylglycerol (2'-18:3(5,9,12)/18:1(9Z)/16:0) [cytosol] + 0.001185 2'-O-all-cis-5,9,12-octadecatrienoyl-sulfoquinovosyldiacylglycerol (2'-18:3(5,9,12)/18:2(9Z,12Z)/16:0) [cytosol] + 0.00118722 2'-O-all-cis-5,9,12-octadecatrienoyl-sulfoquinovosyldiacylglycerol (2'-18:3(5,9,12)/18:3(9Z,12Z,15Z)/16:0) [cytosol] + 29.9486 ATP [cytosol] + 0.0252635 Butyrate (n-C4:0) [cytosol] + 1.10718e-05 beta-Carotene [thylakoid Lumen] + 0.00784283 Chlorophyll a [thylakoid Lumen] + 0.0143406 Chlorophyll b [thylakoid Lumen] + 0.104206 CTP [cytosol] + 0.0122427 L-Cysteine [cytosol] + 0.00217969 dATP [cytosol] + 0.00387501 dCTP [cytosol] + 0.0017281 Digalactosyldiacylglycerol (1-(9Z)-octadecenoyl,2-hexadecanoyl, 18:1(9Z)/16:0) [chloroplast] + 0.000299752 Digalactosyldiacylglycerol (1-(9Z)-octadecenoyl,2-(7Z)-hexadecenoyl, 18:1(9Z)/16:1(7Z)) [chloroplast] + 0.000299752 Digalactosyldiacylglycerol (1-(9Z)-octadecenoyl,2-(9Z)-hexadecenoyl, 18:1(9Z)/16:1(9Z)) [chloroplast] + 0.000400552 Digalactosyldiacylglycerol (1-(9Z)-octadecenoyl,2-(7Z,10Z)-hexadecadienoyl, 18:1(9Z)/16:2(7Z,10Z)) [chloroplast] + 0.000200717 Digalactosyldiacylglycerol (1-(9Z)-octadecenoyl,2-(4Z,7Z,10Z)-hexadecatrienoyl, 18:1(9Z)/16:3(4Z,7Z,10Z)) [chloroplast] + 0.000200717 Digalactosyldiacylglycerol (1-(9Z)-octadecenoyl,2-(7Z,10Z,13Z)-hexadecatrienoyl, 18:1(9Z)/16:3(7Z,10Z,13Z)) [chloroplast] + 0.00333054 Digalactosyldiacylglycerol (1-(9Z,12Z)-octadecadienoyl,2-hexadecanoyl, 18:2(9Z,12Z)/16:0) [chloroplast] + 0.00030041 Digalactosyldiacylglycerol (1-(9Z,12Z)-octadecadienoyl,2-(7Z)-hexadecenoyl, 18:2(9Z,12Z)/16:1(7Z)) [chloroplast] + 0.00030041 Digalactosyldiacylglycerol (1-(9Z,12Z)-octadecadienoyl,2-(9Z)-hexadecenoyl, 18:2(9Z,12Z)/16:1(9Z)) [chloroplast] + 0.000535244 Digalactosyldiacylglycerol (1-(9Z,12Z)-octadecadienoyl,2-(7Z,10Z)-hexadecadienoyl, 18:2(9Z,12Z)/16:2(7Z,10Z)) [chloroplast] + 0.000268213 Digalactosyldiacylglycerol (1-(9Z,12Z)-octadecadienoyl,2-(4Z,7Z,10Z)-hexadecatrienoyl, 18:2(9Z,12Z)/16:3(4Z,7Z,10Z)) [chloroplast] + 0.000268213 Digalactosyldiacylglycerol (1-(9Z,12Z)-octadecadienoyl,2-(7Z,10Z,13Z)-hexadecatrienoyl, 18:2(9Z,12Z)/16:3(7Z,10Z,13Z)) [chloroplast] + 0.00240328 Digalactosyldiacylglycerol (1-(9Z,12Z,15Z)-octadecatrienoyl,2-hexadecanoyl, 18:3(9Z,12Z,15Z)/16:0) [chloroplast] + 0.000536431 Digalactosyldiacylglycerol (1-(9Z,12Z,15Z)-octadecatrienoyl,2-(7Z,10Z)-hexadecadienoyl, 18:3(9Z,12Z,15Z)/16:2(7Z,10Z)) [chloroplast] + 0.000739223 Digalactosyldiacylglycerol (1-(9Z,12Z,15Z)-octadecatrienoyl,2-(4Z,7Z,10Z)-hexadecatrienoyl, 18:3(9Z,12Z,15Z)/16:3(4Z,7Z,10Z)) [chloroplast] + 0.000739223 Digalactosyldiacylglycerol (1-(9Z,12Z,15Z)-octadecatrienoyl,2-(7Z,10Z,13Z)-hexadecatrienoyl, 18:3(9Z,12Z,15Z)/16:3(7Z,10Z,13Z)) [chloroplast] + 0.000269407 Digalactosyldiacylglycerol (1-(9Z,12Z,15Z)-octadecatrienoyl,2-(4Z,7Z,10Z,13Z)-hexadecatetraenoyl, 18:3(9Z,12Z,15Z)/16:4(4Z,7Z,10Z,13Z)) [chloroplast] + 0.00387501 dGTP [cytosol] + 7.6956e-05 diacylglyceryl-N,N,N-trimethylhomoserine (16:0/18:1(11Z)) [cytosol] + 7.6956e-05 diacylglyceryl-N,N,N-trimethylhomoserine (16:0/18:1(9Z)) [cytosol] + 0.00111119 diacylglyceryl-N,N,N-trimethylhomoserine (16:0/18:2(9Z,12Z)) [cytosol] + 0.00389987 diacylglyceryl-N,N,N-trimethylhomoserine (16:0/18:3(5Z,9Z,12Z)) [cytosol] + 0.00209495 diacylglyceryl-N,N,N-trimethylhomoserine (16:0/18:4(5Z,9Z,12Z,15Z)) [cytosol] + 7.43346e-05 diacylglyceryl-N,N,N-trimethylhomoserine (18:1(11Z)/18:1(11Z)) [cytosol] + 7.43346e-05 diacylglyceryl-N,N,N-trimethylhomoserine (18:1(11Z)/18:1(9Z)) [cytosol] + 0.000201233 diacylglyceryl-N,N,N-trimethylhomoserine (18:1(11Z)/18:2(9Z,12Z)) [cytosol] + 0.000403535 diacylglyceryl-N,N,N-trimethylhomoserine (18:1(11Z)/18:3(5Z,9Z,12Z)) [cytosol] + 0.000269737 diacylglyceryl-N,N,N-trimethylhomoserine (18:1(11Z)/18:4(5Z,9Z,12Z,15Z)) [cytosol] + 7.43346e-05 diacylglyceryl-N,N,N-trimethylhomoserine (18:1(9Z)/18:1(11Z)) [cytosol] + 7.43346e-05 diacylglyceryl-N,N,N-trimethylhomoserine (18:1(9Z)/18:1(9Z)) [cytosol] + 0.000201233 diacylglyceryl-N,N,N-trimethylhomoserine (18:1(9Z)/18:2(9Z,12Z)) [cytosol] + 0.000403535 diacylglyceryl-N,N,N-trimethylhomoserine (18:1(9Z)/18:3(5Z,9Z,12Z)) [cytosol] + 0.000269737 diacylglyceryl-N,N,N-trimethylhomoserine (18:1(9Z)/18:4(5Z,9Z,12Z,15Z)) [cytosol] + 7.45306e-05 diacylglyceryl-N,N,N-trimethylhomoserine (18:2(9Z,12Z)/18:1(11Z)) [cytosol] + 7.45306e-05 diacylglyceryl-N,N,N-trimethylhomoserine (18:2(9Z,12Z)/18:1(9Z)) [cytosol] + 0.00040353 diacylglyceryl-N,N,N-trimethylhomoserine (18:2(9Z,12Z)/18:2(9Z,12Z)) [cytosol] + 0.00161842 diacylglyceryl-N,N,N-trimethylhomoserine (18:2(9Z,12Z)/18:3(5Z,9Z,12Z)) [cytosol] + 7.5126e-05 diacylglyceryl-N,N,N-trimethylhomoserine (18:2(9Z,12Z)/18:4(5Z,9Z,12Z,15Z)) [cytosol] + 0.000336279 diacylglyceryl-N,N,N-trimethylhomoserine (18:3(9Z,12Z,15Z)/18:1(11Z)) [cytosol] + 0.000336279 diacylglyceryl-N,N,N-trimethylhomoserine (18:3(9Z,12Z,15Z)/18:1(9Z)) [cytosol] + 0.00108183 diacylglyceryl-N,N,N-trimethylhomoserine (18:3(9Z,12Z,15Z)/18:3(5Z,9Z,12Z)) [cytosol] + 0.000406767 diacylglyceryl-N,N,N-trimethylhomoserine (18:3(9Z,12Z,15Z)/18:4(5Z,9Z,12Z,15Z)) [cytosol] + 0.00217969 dTTP [cytosol] + 0.696996 D-Galactose [cytosol] + 0.09182 L-Glutamine [cytosol] + 0.09182 L-Glutamate [cytosol] + 0.113857 Glycine [cytosol] + 0.0120835 Glycerol [cytosol] + 0.104206 GTP [cytosol] + 29.89 H2O [cytosol] + 0.0127324 L-Histidine [cytosol] + 0.0379523 L-Isoleucine [cytosol] + 0.0930443 L-Leucine [cytosol] + 5.14047e-06 Loroxanthin [thylakoid Lumen] + 9.88553e-06 Lutein [thylakoid Lumen] + 0.0306067 L-Lysine [cytosol] + 0.328363 D-Mannose [cytosol] + 0.0127324 L-Methionine [cytosol] + 0.000200493 Monogalactosyldiacylglycerol (1-(9Z,12Z)-octadecadienoyl,2-hexadecanoyl, 18:2(9Z,12Z)/16:0) [chloroplast] + 0.00020103 Monogalactosyldiacylglycerol (1-(9Z,12Z)-octadecadienoyl,2-(7Z)-hexadecenoyl, 18:2(9Z,12Z)/16:1(7Z)) [chloroplast] + 0.00020103 Monogalactosyldiacylglycerol (1-(9Z,12Z)-octadecadienoyl,2-(9Z)-hexadecenoyl, 18:2(9Z,12Z)/16:1(9Z)) [chloroplast] + 0.000403142 Monogalactosyldiacylglycerol (1-(9Z,12Z)-octadecadienoyl,2-(7Z,10Z)-hexadecadienoyl, 18:2(9Z,12Z)/16:2(7Z,10Z)) [chloroplast] + 0.000404224 Monogalactosyldiacylglycerol (1-(9Z,12Z)-octadecadienoyl,2-(4Z,7Z,10Z)-hexadecatrienoyl, 18:2(9Z,12Z)/16:3(4Z,7Z,10Z)) [chloroplast] + 0.000404224 Monogalactosyldiacylglycerol (1-(9Z,12Z)-octadecadienoyl,2-(7Z,10Z,13Z)-hexadecatrienoyl, 18:2(9Z,12Z)/16:3(7Z,10Z,13Z)) [chloroplast] + 0.00324254 Monogalactosyldiacylglycerol (1-(9Z,12Z)-octadecadienoyl,2-(4Z,7Z,10Z,13Z)-hexadecatetraenoyl, 18:2(9Z,12Z)/16:4(4Z,7Z,10Z,13Z)) [chloroplast] + 0.00020103 Monogalactosyldiacylglycerol (1-(9Z,12Z,15Z)-octadecatrienoyl,2-hexadecanoyl, 18:3(9Z,12Z,15Z)/16:0) [chloroplast] + 0.00040423 Monogalactosyldiacylglycerol (1-(9Z,12Z,15Z)-octadecatrienoyl,2-(7Z,10Z)-hexadecadienoyl, 18:3(9Z,12Z,15Z)/16:2(7Z,10Z)) [chloroplast] + 0.00324254 Monogalactosyldiacylglycerol (1-(9Z,12Z,15Z)-octadecatrienoyl,2-(4Z,7Z,10Z)-hexadecatrienoyl, 18:3(9Z,12Z,15Z)/16:3(4Z,7Z,10Z)) [chloroplast] + 0.00324254 Monogalactosyldiacylglycerol (1-(9Z,12Z,15Z)-octadecatrienoyl,2-(7Z,10Z,13Z)-hexadecatrienoyl, 18:3(9Z,12Z,15Z)/16:3(7Z,10Z,13Z)) [chloroplast] + 0.0284491 Monogalactosyldiacylglycerol (1-(9Z,12Z,15Z)-octadecatrienoyl,2-(4Z,7Z,10Z,13Z)-hexadecatetraenoyl, 18:3(9Z,12Z,15Z)/16:4(4Z,7Z,10Z,13Z)) [chloroplast] + 4.34963e-06 Neoxanthin [thylakoid Lumen] + 0.00191944 1-Phosphatidyl-D-myo-inositol (1-(11Z)-octadecenoyl,2-hexadecanoyl, 18:1(11Z)/16:0) [cytosol] + 0.000258387 1-Phosphatidyl-D-myo-inositol (1-(9Z)-octadecenoyl,2-hexadecanoyl, 18:1(9Z)/16:0) [cytosol] + 0.00234571 phosphatidylethanolamine (18:0/18:3(5Z,9Z,12Z)) [cytosol] + 0.000653357 phosphatidylethanolamine (18:0/18:4(5Z,9Z,12Z,15Z)) [cytosol] + 0.00310733 phosphatidylethanolamine (18:1(11Z)/18:3(5Z,9Z,12Z)) [cytosol] + 0.000127175 phosphatidylethanolamine (18:1(11Z)/18:4(5Z,9Z,12Z,15Z)) [cytosol] + 9.41615e-05 phosphatidylethanolamine (18:1(9Z)/18:3(5Z,9Z,12Z)) [cytosol] + 3.85379e-06 phosphatidylethanolamine (18:1(9Z)/18:4(5Z,9Z,12Z,15Z)) [cytosol] + 0.000196544 phosphatidylethanolamine (18:2(9Z,12Z)/18:3(5Z,9Z,12Z)) [cytosol] + 0.000611114 Phosphatidylglycerol (1-(11Z)-octadecenoyl,2-hexadecanoyl, 18:1(11Z)/16:0) [chloroplast] + 0.000449362 Phosphatidylglycerol (1-(11Z)-octadecenoyl,2-(3E)-hexadecenoyl, 18:1(11Z)/16:1(3E)) [chloroplast] + 0.000611114 Phosphatidylglycerol (1-(9Z)-octadecenoyl,2-hexadecanoyl, 18:1(9Z)/16:0) [chloroplast] + 0.000449362 Phosphatidylglycerol (1-(9Z)-octadecenoyl,2-(3E)-hexadecenoyl, 18:1(9Z)/16:1(3E)) [chloroplast] + 0.00073531 Phosphatidylglycerol (1-(9Z,12Z)-octadecadienoyl,2-hexadecanoyl, 18:2(9Z,12Z)/16:0) [chloroplast] + 0.00335883 Phosphatidylglycerol (1-(9Z,12Z)-octadecadienoyl,2-(3E)-hexadecenoyl, 18:2(9Z,12Z)/16:1(3E)) [chloroplast] + 0.000737304 Phosphatidylglycerol (1-(9Z,12Z,15Z)-octadecatrienoyl,2-hexadecanoyl, 18:3(9Z,12Z,15Z)/16:0) [chloroplast] + 0.00123218 Phosphatidylglycerol (1-(9Z,12Z,15Z)-octadecatrienoyl,2-(3E)-hexadecenoyl, 18:3(9Z,12Z,15Z)/16:1(3E)) [chloroplast] + 0.0400335 L-Phenylalanine [cytosol] + 0.030046 Propionate (n-C3:0) [cytosol] + 0.0519089 L-Proline [cytosol] + 1.03784e-06 Rhodopsin [eyespot] + 0.0208125 L-Serine [cytosol] + 0.00244536 Sulfoquinovosyldiacylglycerol (dihexadecanoyl, n-C16:0) [chloroplast] + 0.000483215 Sulfoquinovosyldiacylglycerol (1-(11Z)-octadecenoyl,2-hexadecanoyl, 18:1(11Z)/16:0) [chloroplast] + 0.000483215 Sulfoquinovosyldiacylglycerol (1-(9Z)-octadecenoyl,2-hexadecanoyl, 18:1(9Z)/16:0) [chloroplast] + 0.000726603 Sulfoquinovosyldiacylglycerol (1-(9Z,12Z)-octadecadienoyl,2-hexadecanoyl, 18:2(9Z,12Z)/16:0) [chloroplast] + 0.000776961 Sulfoquinovosyldiacylglycerol (1-(9Z,12Z,15Z)-octadecatrienoyl,2-hexadecanoyl, 18:3(9Z,12Z,15Z)/16:0) [chloroplast] + 0.00640793 starch n=300 repeat units (80 repeat units amylose, 220 repeat units amylopectin, corresponds to maize starch) [chloroplast] + 0.00132863 Triacylglycerol (16:0/18:1(11Z)/16:0) [cytosol] + 0.00128536 Triacylglycerol (16:0/18:1(11Z)/18:0) [cytosol] + 0.00128838 Triacylglycerol (16:0/18:1(11Z)/18:1(11Z)) [cytosol] + 0.00128838 Triacylglycerol (16:0/18:1(11Z)/18:1(9Z)) [cytosol] + 0.00129445 Triacylglycerol (16:0/18:1(11Z)/18:3(5Z,9Z,12Z)) [cytosol] + 0.0012975 Triacylglycerol (16:0/18:1(11Z)/18:4(5Z,9Z,12Z,15Z)) [cytosol] + 0.00132863 Triacylglycerol (16:0/18:1(9Z)/16:0) [cytosol] + 0.00128536 Triacylglycerol (16:0/18:1(9Z)/18:0) [cytosol] + 0.00128838 Triacylglycerol (16:0/18:1(9Z)/18:1(11Z)) [cytosol] + 0.00128838 Triacylglycerol (16:0/18:1(9Z)/18:1(9Z)) [cytosol] + 0.00129445 Triacylglycerol (16:0/18:1(9Z)/18:3(5Z,9Z,12Z)) [cytosol] + 0.0012975 Triacylglycerol (16:0/18:1(9Z)/18:4(5Z,9Z,12Z,15Z)) [cytosol] + 0.00128536 Triacylglycerol (18:0/18:1(9Z)/16:0) [cytosol] + 0.00124483 Triacylglycerol (18:0/18:1(9Z)/18:0) [cytosol] + 0.00124766 Triacylglycerol (18:0/18:1(9Z)/18:1(11Z)) [cytosol] + 0.00124766 Triacylglycerol (18:0/18:1(9Z)/18:1(9Z)) [cytosol] + 0.00125335 Triacylglycerol (18:0/18:1(9Z)/18:3(5Z,9Z,12Z)) [cytosol] + 0.00125621 Triacylglycerol (18:0/18:1(9Z)/18:4(5Z,9Z,12Z,15Z)) [cytosol] + 0.00128838 Triacylglycerol (18:1(11Z)/18:1(11Z)/16:0) [cytosol] + 0.00124766 Triacylglycerol (18:1(11Z)/18:1(11Z)/18:0) [cytosol] + 0.00125051 Triacylglycerol (18:1(11Z)/18:1(11Z)/18:1(11Z)) [cytosol] + 0.00125051 Triacylglycerol (18:1(11Z)/18:1(11Z)/18:1(9Z)) [cytosol] + 0.00125622 Triacylglycerol (18:1(11Z)/18:1(11Z)/18:3(5Z,9Z,12Z)) [cytosol] + 0.0012591 Triacylglycerol (18:1(11Z)/18:1(11Z)/18:4(5Z,9Z,12Z,15Z)) [cytosol] + 0.00128838 Triacylglycerol (18:1(11Z)/18:1(9Z)/16:0) [cytosol] + 0.00124766 Triacylglycerol (18:1(11Z)/18:1(9Z)/18:0) [cytosol] + 0.00125051 Triacylglycerol (18:1(11Z)/18:1(9Z)/18:1(11Z)) [cytosol] + 0.00125051 Triacylglycerol (18:1(11Z)/18:1(9Z)/18:1(9Z)) [cytosol] + 0.00125622 Triacylglycerol (18:1(11Z)/18:1(9Z)/18:3(5Z,9Z,12Z)) [cytosol] + 0.0012591 Triacylglycerol (18:1(11Z)/18:1(9Z)/18:4(5Z,9Z,12Z,15Z)) [cytosol] + 0.00128838 Triacylglycerol (18:1(9Z)/18:1(11Z)/16:0) [cytosol] + 0.00124766 Triacylglycerol (18:1(9Z)/18:1(11Z)/18:0) [cytosol] + 0.00125051 Triacylglycerol (18:1(9Z)/18:1(11Z)/18:1(11Z)) [cytosol] + 0.00125051 Triacylglycerol (18:1(9Z)/18:1(11Z)/18:1(9Z)) [cytosol] + 0.00125622 Triacylglycerol (18:1(9Z)/18:1(11Z)/18:3(5Z,9Z,12Z)) [cytosol] + 0.0012591 Triacylglycerol (18:1(9Z)/18:1(11Z)/18:4(5Z,9Z,12Z,15Z)) [cytosol] + 0.00128838 Triacylglycerol (18:1(9Z)/18:1(9Z)/16:0) [cytosol] + 0.00124766 Triacylglycerol (18:1(9Z)/18:1(9Z)/18:0) [cytosol] + 0.00125051 Triacylglycerol (18:1(9Z)/18:1(9Z)/18:1(11Z)) [cytosol] + 0.00125051 Triacylglycerol (18:1(9Z)/18:1(9Z)/18:1(9Z)) [cytosol] + 0.00125622 Triacylglycerol (18:1(9Z)/18:1(9Z)/18:3(5Z,9Z,12Z)) [cytosol] + 0.0012591 Triacylglycerol (18:1(9Z)/18:1(9Z)/18:4(5Z,9Z,12Z,15Z)) [cytosol] + 0.0345243 L-Threonine [cytosol] + 0.00159155 L-Tryptophan [cytosol] + 0.00159155 L-Tyrosine [cytosol] + 0.0586156 UTP [cytosol] + 0.064274 L-Valine [cytosol] + 2.76795e-06 Violaxanthin [thylakoid Lumen] + 2.37253e-06 Zeaxanthin [thylakoid Lumen] => 29.89 ADP [cytosol] + 29.89 H+ [cytosol] + 29.89 Phosphate [cytosol]